Generated from BioCyc Pathway/Genome Database (SMRUCC/GCModeller): oleate beta-oxidation
Organism: an organism or community that the file does not name
3 reactions and 3 genes.

- 2-trans,5-cis-tetradecadienoyl-CoA -> 3-trans,5-cis-tetradecadienoyl-CoA in the CCO-CYTOSOL. RXN0-5391 (EC 5.3.3.-), no gene assigned.
- 3-trans,5-cis-tetradecadienoyl-CoA + H2O -> H+ + (3E,5Z)-tetradecadienoate + CoA in the CCO-CYTOSOL. RXN0-5390 (EC 3.1.2.-), encoded by XC_3453.
- 2-trans,5-cis-tetradecadienoyl-CoA + H2O -> 3-hydroxy-5-cis-tetradecenoyl-CoA in the CCO-CYTOSOL. RXN0-5393, encoded by (XC_2356) or (XC_2978).

Genes: XC_2356, XC_2978, XC_3453